Lipopolysaccharide Biosynthesis / Recycling in an organism or community that the file does not name
Subsystem of 17522 (SBRG/Pseudomonas_putida_GEMs), a genome-scale metabolic model of an organism or community that the file does not name. It holds 11 reactions and 10 genes.
The model file names no subsystems; reactions are grouped by the subsystem or pathway that their identifiers have in BiGG, VMH, KEGG or MetaCyc, so a group may be only a fragment of its pathway.

1. 3 deoxy D manno octulosonic acid 8 phosphate synthase (KDOPS), EC 4.1.2.16
   D-Arabinose 5-phosphate + H2O + Phosphoenolpyruvate => 3-Deoxy-D-manno-octulosonate 8-phosphate + Phosphate  (cytosol)
   Genes: PP_1611 or PP_1807

2. 3 deoxy manno octulosonate 8 phosphatase (KDOPP), EC 3.1.3.45
   H2O + 3-Deoxy-D-manno-octulosonate 8-phosphate => 3-Deoxy-D-manno-2-octulosonate + Phosphate  (cytosol)
   Genes: PP_0956

3. 3 deoxy manno octulosonate cytidylyltransferase (KDOCT2), EC 2.7.7.38
   CTP + 3-Deoxy-D-manno-2-octulosonate => CMP-3-deoxy-D-manno-octulosonate + Diphosphate  (cytosol)
   Genes: PP_1902

4. 3-deoxy-D-manno-octulosonic acid transferase (MOAT), EC 2.4.99.12
   CMP-3-deoxy-D-manno-octulosonate + 2,3,2'3'-Tetrakis(beta-hydroxymyristoyl)-D-glucosaminyl-1,6-beta-D-glucosamine 1,4'-bisphosphate => CMP + H+ + KDO-lipid IV(A)  (cytosol)
   Genes: 12633_00379

5. sedoheptulose 7 phosphate isomerase (S7PI), EC 5.3.1.28
   Sedoheptulose 7-phosphate => D-Glycero-D-manno-heptose 7-phosphate  (cytosol)
   Genes: PP_1323

6. D glycero D manno heptose 7 phosphate kinase (GMHEPK)
   ATP + D-Glycero-D-manno-heptose 7-phosphate => ADP + D-Glycero-D-manno-heptose 1,7-bisphosphate + H+  (cytosol)
   Genes: PP_4934

7. D glycero D manno heptose 1 7 bisphosphate phosphatase (GMHEPPA)
   D-Glycero-D-manno-heptose 1,7-bisphosphate + H2O => D-Glycero-D-manno-heptose 1-phosphate + Phosphate  (cytosol)
   Genes: PP_0059

8. D glycero D manno hepose 1 phosphate adenyltransferase (GMHEPAT), EC 2.7.7.70
   ATP + D-Glycero-D-manno-heptose 1-phosphate + H+ => ADP-D-glycero-D-manno-heptose + Diphosphate  (cytosol)
   Genes: PP_4934

9. ADP D glycero D manno heptose epimerase (AGMHE), EC 5.1.3.20
   ADP-D-glycero-D-manno-heptose => ADP-L-glycero-D-manno-heptose  (cytosol)
   Genes: PP_0501

10. undecaprenyl phosphate transport cytoplasm to periplasm (UDCPPtppi)
   Undecaprenyl phosphate [compartment p] => Undecaprenyl phosphate [cytosol]

11. Tetraacyldisaccharide 4'kinase (TDSK), EC 2.7.1.130
   ATP + Lipid A Disaccharide => ADP + H+ + 2,3,2'3'-Tetrakis(beta-hydroxymyristoyl)-D-glucosaminyl-1,6-beta-D-glucosamine 1,4'-bisphosphate  (cytosol)
   Genes: 12633_01460